Indole alkaloid biosynthesis in Koribacter versatilis (strain Ellin345)
Subsystem of Path2Models BMID000000140739, a genome-scale metabolic model of Koribacter versatilis (strain Ellin345). It holds 1 reaction and 2 genes.
The model assigns no subsystems; reactions are grouped by the KEGG pathway of their KEGG reaction, so a group may be only a fragment of its pathway. Arrows are two-way because the pipeline did not curate directions.

- H(+) + L-tryptophan zwitterion <-> CO(2) + tryptaminium in the intracellular. L-Tryptophan decarboxy-lyase (EC 4.1.1.28), encoded by Acid345_2160 or MetaCyc_GHL8_2181_MONOMER.

Genes: Acid345_2160, MetaCyc_GHL8_2181_MONOMER